AGORA2 Curtobacterium flaccumfaciens UCD AKU: Pentose phosphate pathway
Organism: Curtobacterium flaccumfaciens UCD AKU
22 reactions and 28 genes.

reaction | equation | compartment | EC | gene rule | PMID
DRBK: Deoxyribokinase | ATP + 2-deoxy-D-ribose => 2-deoxy-D-ribose 5-phosphate(2-) + ADP + H+ | cytosol | 2.7.1.15 | g.31863.CDS.516 | -
DRPAr: 2-Deoxy-D-ribose-5-phosphate acetaldehyde-lyase | 2-deoxy-D-ribose 5-phosphate(2-) <=> Acetaldehyde + Glyceraldehyde 3-phosphate | cytosol | 4.1.2.4 | g.31863.CDS.470 | -
TALA: Transaldolase | Glyceraldehyde 3-phosphate + Sedoheptulose 7-phosphate <=> D-Erythrose 4-phosphate + D-Fructose 6-phosphate | cytosol | 2.2.1.2 | 1292022.3.173_41.peg or 1292022.3.3356_41.peg | -
FBA3: Sedoheptulose 1,7-bisphosphate D-glyceraldehyde-3-phosphate-lyase | Sedoheptulose 1,7-bisphosphate <=> Dihydroxyacetone phosphate + D-Erythrose 4-phosphate | cytosol | 4.1.2.13 | g.31863.CDS.2645 | -
TKT2: Transketolase | D-Erythrose 4-phosphate + D-xylulose 5-phosphate(2-) <=> D-Fructose 6-phosphate + Glyceraldehyde 3-phosphate | cytosol | 2.2.1.1 | 1292022.3.174_42.peg | -
TKT1: Transketolase | alpha-D-Ribose 5-phosphate + D-xylulose 5-phosphate(2-) <=> Glyceraldehyde 3-phosphate + Sedoheptulose 7-phosphate | cytosol | 2.2.1.1 | 1292022.3.174_42.peg | -
PFK_3: ATPSedoheptulose 7-phosphate 1-phosphotransferase | ATP + Sedoheptulose 7-phosphate => ADP + H+ + Sedoheptulose 1,7-bisphosphate | cytosol | 2.7.1.11 | g.31863.CDS.905 | -
G15LACH: D-Glucono-1,5-lactone lactonohydrolase | Gluconolactone + H2O <=> D-gluconate + H+ | cytosol | 3.1.1.17 | 1292022.3.peg.444 | -
GNK: gluconokinase | ATP + D-gluconate => 6-Phospho-D-gluconate + ADP + H+ | cytosol | 2.7.1.12 | (g.31863.CDS.2888 or g.31863.CDS.1232 or g.31863.CDS.2334) or (g.31863.CDS.2888 or g.31863.CDS.2334 or g.31863.CDS.1232) | -
GND: Phosphogluconate Dehydrogenase | 6-Phospho-D-gluconate + NADP+ => CO2 + NADPH + D-ribulose 5-phosphate(2-) | cytosol | 1.1.1.351, 1.1.1.44 | 1292022.3.2871_18.peg or 1292022.3.711_18.peg | -
RPE: Ribulose 5-Phosphate 3-Epimerase | D-ribulose 5-phosphate(2-) <=> D-xylulose 5-phosphate(2-) | cytosol | 5.1.3.1 | g.31863.CDS.655 or g.31863.CDS.1885 | -
XU5PG3PL: D-Xylulose 5-phosphate D-glyceraldehyde-3-phosphate-lyase | phosphate + D-xylulose 5-phosphate(2-) => Acetyl phosphate + Glyceraldehyde 3-phosphate + H2O | cytosol | 4.1.2.22 | g.31863.CDS.124 | -
RPI: Ribose-5-Phosphate Isomerase | alpha-D-Ribose 5-phosphate <=> D-ribulose 5-phosphate(2-) | cytosol | 5.3.1.6 | 1292022.3.1455_40.peg or 1292022.3.2113_40.peg or 1292022.3.3414_40.peg | -
G6PBDH: beta-D-Glucose-6-phosphateNADP+ 1-oxoreductase | beta-D-glucose 6-phosphate + NADP+ <=> 6-phospho-D-glucono-1,5-lactone + H+ + NADPH | cytosol | 1.1.1.49 | 1292022.3.1348_46.peg or 1292022.3.171_46.peg or 1292022.3.2742_46.peg | -
PGL: 6-Phosphogluconolactonase | 6-phospho-D-glucono-1,5-lactone + H2O => 6-Phospho-D-gluconate + H+ | cytosol | 3.1.1.31 | 1292022.3.169_31.peg | -
G6PDH2: glucose 6-phosphate dehydrogenase | D-Glucose 6-phosphate + NADP+ => 6-phospho-D-glucono-1,5-lactone + H+ + NADPH | cytosol | - | 1292022.3.1348_46.peg or 1292022.3.171_46.peg or 1292022.3.2742_46.peg | -
PPM: Phosphopentomutase | alpha-D-Ribose 1-phosphate <=> alpha-D-Ribose 5-phosphate | cytosol | 5.4.2.-, 5.4.2.2, 5.4.2.7 | g.31863.CDS.451 | -
PRPPS: Phosphoribosylpyrophosphate Synthetase | ATP + alpha-D-Ribose 5-phosphate <=> AMP + H+ + 5-Phospho-alpha-D-ribose 1-diphosphate | cytosol | 2.7.6.1 | g.31863.CDS.1987 | -
RBK: Ribokinase | ATP + D-ribose => ADP + H+ + alpha-D-Ribose 5-phosphate | cytosol | 2.7.1.15 | g.31863.CDS.516 | -
RBK_D: D-Ribulokinase | ATP + D-ribulose => ADP + H+ + D-ribulose 5-phosphate(2-) | cytosol | 2.7.1.47 | g.31863.CDS.1189 or g.31863.CDS.2048 | -
RBK_L1: L-ribulokinase (L-ribulose) | ATP + L-Ribulose => ADP + H+ + L-Ribulose 5-phosphate | cytosol | 2.7.1.16 | g.31863.CDS.1189 | -
XYLK: Xylulokinase | ATP + D-xylulose => ADP + H+ + D-xylulose 5-phosphate(2-) | cytosol | 2.7.1.17 | g.31863.CDS.2844 | -